One subsystem of Published model iVS941_fixed, a genome-scale metabolic model of an organism that the file does not name: 5 reactions.
The model file names no subsystems; reactions are grouped by the subsystem or pathway that their identifiers have in BiGG, VMH, KEGG or MetaCyc, so a group may be only a fragment of its pathway.

- glu-L + H+ → 4-Aminobutanoate + CO2 in the cytoplasm. Glutamate Decarboxylase (EC 4.1.1.15), no gene assigned.
- glu-L + H2O + NAD+ → 2-Oxoglutarate + H+ + NADH + Ammonium in the cytoplasm. glutamate dehydrogenase NAD (EC 1.4.1.2, 1.4.1.3, 1.4.1.4), no gene assigned.
- 2-Oxoglutarate + f420-2h2 + gln-L → f420-2 + 2 glu-L in the cytoplasm. glutamate synthase F420, no gene assigned.
- ATP C10H12N5O13P3 + glu-L + Ammonium → ADP C10H12N5O10P2 + gln-L + H+ + Phosphate in the cytoplasm. glutamine synthetase (EC 6.3.1.2), no gene assigned.
- ATP C10H12N5O13P3 + gln-L + L-Glutamyl-tRNA(Glu) + H2O → ADP C10H12N5O10P2 + L-Glutaminyl-tRNA(Gln) + glu-L + H+ + Phosphate in the cytoplasm. glutamyl-tRNAGln amidotransferase (EC 6.3.5.7), no gene assigned.

Subsystem: Glutamate metabolism